One subsystem of AGORA2 Bacillus cereus BDRD ST196, a genome-scale metabolic model of Bacillus cereus BDRD ST196, version 2.01: 8 reactions and 9 genes.

1. 2-Dehydro-3-deoxy-L-arabinonate hydro-lyase, EC 4.2.1.43
   2-Dehydro-3-deoxy-L-pentonate => 2,5-Dioxopentanoate + H2O  (cytosol)
   Genes: BCERE0014_RS27400 or WP_002035424.1
   MetaNetX MNXR7131

2. galactarate dehydratase, EC 4.2.1.42
   D-Galactarate => 5-Dehydro-4-deoxy-D-glucarate + H2O  (cytosol)
   Genes: BCERE0014_RS02170 or WP_002030413.1 or BCERE0014_RS05405
   MetaNetX MNXR2498

3. 5-Dehydro-4-deoxy-D-glucarate hydro-lyase (decarboxylating), irreversible
   5-Dehydro-4-deoxy-D-glucarate + H+ => 2,5-Dioxopentanoate + CO2 + H2O  (cytosol)
   Genes: WP_002033334.1

4. glucarate dehydratase, EC 4.2.1.40
   D-glucarate(2-) => 5-Dehydro-4-deoxy-D-glucarate + H2O  (cytosol)
   Genes: WP_002031999.1
   MetaNetX MNXR2675

5. D-glucarate hydro-lyase, EC 4.2.1.40
   D-glucarate(2-) => 2-Dehydro-3-deoxy-D-glucarate + H2O  (cytosol)
   Genes: WP_002031999.1
   MetaNetX MNXR17798

6. L-gulono-1,4-lactone oxidase (EC 1.1.3.8)
   L-ascorbate + H+ <=> L-xylo-Hexulonolactone  (cytosol)
   Genes: BCERE0014_RS02965
   MetaNetX MNXR93671

7. L-gulono-1,4-lactone oxidase (EC 1.1.3.8)
   L-gulono-1,4-lactone + O2 => Hydrogen peroxide + L-xylo-Hexulonolactone  (cytosol)
   Genes: BCERE0014_RS02965
   MetaNetX MNXR5634

8. L-Gulono-1,4-lactone lactonohydrolase
   L-gulono-1,4-lactone + H2O <=> L-gulonate + H+  (cytosol)
   Genes: WP_002029319.1

Subsystem: Ascorbate and aldarate metabolism